1263001.0 (lanl/friendlyNets): Peptidoglycan biosynthesis
Organism: Firmicutes bacterium CAG:114
7 reactions and 7 genes.
The model file names no subsystems; reactions are grouped by the subsystem or pathway that their identifiers have in BiGG, VMH, KEGG or MetaCyc, so a group may be only a fragment of its pathway.

1. UDP-N-acetylmuramoyl-L-alanyl-D-glutamyl-L-lysine:alanyl-D-alanine (rxn03141_c0), EC 6.3.2.10
   Ala-Ala + UDP-N-acetylmuramoyl-L-alanyl-gamma-D-glutamyl-L-lysine + ATP → ADP + Phosphate + H+ + UDPMurAc(oyl-L-Ala-D-gamma-Glu-L-Lys-D-Ala-D-Ala)  (cytosol)
   Genes: CCY25827.1

2. UDPMurAc(oyl-L-Ala-D-gamma-Glu-L-Lys-D-Ala-D-Ala):undecaprenyl-phosphate phospho-N-acetylmuramoyl-pentapeptide-transferase (rxn03903_c0), EC 2.7.8.13
   Undecaprenylphosphate + UDPMurAc(oyl-L-Ala-D-gamma-Glu-L-Lys-D-Ala-D-Ala) ⇌ MurAc(oyl-L-Ala-D-gamma-Glu-L-Lys-D-Ala-D-Ala)-diphospho- undecaprenol + UMP  (cytosol)
   Genes: CCY28042.1

3. UDP-N-acetylmuramoyl-L-alanyl-gamma-D-glutamyl-meso-2,6-diaminopimeloyl-D-alanyl-D-alanine:undecaprenyl-phosphate phospho-N-acetylmuramoyl-pentapeptide-transferase (rxn03904_c0), EC 2.7.8.13
   UDP-N-acetylmuramoyl-L-alanyl-D-glutamyl-6-carboxy-L-lysyl-D-alanyl- D-alanine + Undecaprenylphosphate ⇌ UMP + Undecaprenyl-diphospho-N-acetylmuramoyl-L-alanyl-D-glutamyl-meso-2-6-diaminopimeloyl-D-alanyl-D-alanine  (cytosol)
   Genes: CCY28042.1

4. UDP-N-acetyl-D-glucosamine:undecaprenyl-diphospho-N-acetylmuramoyl-L-alanyl-gamma-D-glutamyl-meso-2,6-diaminopimeloyl-D-alanyl-D-alanine 4-beta-N-acetylglucosaminlytransferase (rxn03408_c0), EC 2.4.1.227
   UDP-N-acetylglucosamine + Undecaprenyl-diphospho-N-acetylmuramoyl-L-alanyl-D-glutamyl-meso-2-6-diaminopimeloyl-D-alanyl-D-alanine ⇌ UDP + Undecaprenyl-diphospho-N-acetylmuramoyl--N-acetylglucosamine-L-ala-D-glu-meso-2-6-diaminopimeloyl-D-ala-D-ala  (cytosol)
   Genes: CCY28044.1

5. UDP-N-acetyl-D-glucosamine:N-acetyl-alpha-D-muramyl(oyl-L-Ala-gamma-D-Glu-L-Lys-D-Ala-D-Ala)-diphosphoundecaprenol 4-beta-N-acetylglucosaminlytransferase (rxn03933_c0), EC 2.4.1.227
   UDP-N-acetylglucosamine + MurAc(oyl-L-Ala-D-gamma-Glu-L-Lys-D-Ala-D-Ala)-diphospho- undecaprenol ⇌ UDP + Undecaprenyl-diphospho-N-acetylmuramoyl-(N-acetylglucosamine)-L-alanyl-gamma-D-glutamyl-L-lysyl-D-alanyl-D-alanine  (cytosol)
   Genes: CCY28044.1

6. Undecaprenyl-diphospho-N-acetylmuramoyl-(N-acetylglucosamine)-L-alanyl-gamma-D-glutamyl-L-lysyl-D-alanyl-D-alanine:ammonia ligase (ADP-forming) (rxn03407_c0), EC 6.3.5.-
   Undecaprenyl-diphospho-N-acetylmuramoyl-(N-acetylglucosamine)-L-alanyl-gamma-D-glutamyl-L-lysyl-D-alanyl-D-alanine + ATP + NH3 → Undecaprenyl-diphospho-N-acetylmuramoyl-(N-acetylglucosamine)-L-alanyl-D-isoglutaminyl-L-lysyl-D-alanyl-D-alanine + ADP + Phosphate + H+  (cytosol)
   Genes: CCY25766.1 or CCY27079.1

7. Undecaprenyl-diphosphate phosphohydrolase (rxn03901_c0), EC 3.6.1.27
   H2O + Bactoprenyl diphosphate → Phosphate + 2 H+ + Undecaprenylphosphate  (cytosol)
   Genes: CCY25819.1 or CCY25724.1